# Taurine and hypotaurine metabolism - Yersinia pestis Nepal516 (biovar Antiqua)
KEGG pathway ypn00430
Organism: Yersinia pestis Nepal516 (biovar Antiqua) (Prokaryotes > Bacteria > Enterobacteria > Yersinia)
The steps and any description are KEGG's general ones. This genome's genes are matched to them by orthology.
Class: Metabolism > Metabolism of other amino acids

[Phosphate acetyltransferase-acetate kinase pathway, acetyl-CoA => acetate (module M00579, complete in this genome)]
(1) Acetyl-CoA <=> Acetyl phosphate. Acetyl-CoA + Orthophosphate <=> CoA + Acetyl phosphate (R00230, EC 2.3.1.8). Catalysed by phosphate acetyltransferase: YPN_2159.
(2) Acetyl phosphate <=> Acetate. ATP + Acetate <=> ADP + Acetyl phosphate (R00315, EC 2.7.2.1). Catalysed by acetate kinase: YPN_2158.

[Further reactions]
* Taurine => 5-L-Glutamyl-taurine. (5-L-Glutamyl)-peptide + Taurine <=> Peptide + 5-L-Glutamyl-taurine (R01687, EC 2.3.2.2). Catalysed by gamma-glutamyltranspeptidase / glutathione hydrolase: YPN_0891, YPN_0892.
* Taurine => Aminoacetaldehyde + Sulfite. Taurine + 2-Oxoglutarate + Oxygen <=> Sulfite + Aminoacetaldehyde + Succinate + CO2 (R05320, EC 1.14.11.17). Catalysed by taurine dioxygenase: YPN_3882.

[Modules complete in this genome]
* Phosphate acetyltransferase-acetate kinase pathway, acetyl-CoA => acetate (M00579)
